One subsystem of 1262953.0 (lanl/friendlyNets), a genome-scale metabolic model of Ruminococcus sp. CAG:254: 13 reactions and 15 genes.
The model file names no subsystems; reactions are grouped by the subsystem or pathway that their identifiers have in BiGG, VMH, KEGG or MetaCyc, so a group may be only a fragment of its pathway.

1. D-Glyceraldehyde-3-phosphate:NAD+ oxidoreductase(phosphorylating), EC 1.2.1.12, 1.2.1.59
   NAD + Phosphate + Glyceraldehyde3-phosphate <=> 1,3-Bisphospho-D-glycerate + NADH + H+  (cytosol)
   Genes: CCZ82856.1

2. ATP:3-phospho-D-glycerate 1-phosphotransferase, EC 2.7.2.3
   3-Phosphoglycerate + ATP <=> ADP + 1,3-Bisphospho-D-glycerate  (cytosol)
   Genes: CCZ83008.1

3. GTP:oxaloacetate carboxy-lyase (adding GTP;phosphoenolpyruvate-forming), EC 4.1.1.32
   Oxaloacetate + GTP => CO2 + GDP + Phosphoenolpyruvate  (cytosol)
   Genes: CCZ83832.1

4. 2-phospho-D-glycerate hydro-lyase (phosphoenolpyruvate-forming), EC 4.2.1.11
   2-Phospho-D-glycerate <=> H2O + Phosphoenolpyruvate  (cytosol)
   Genes: CCZ82931.1

5. beta-D-Glucose 6-phosphate ketol-isomerase, EC 5.3.1.9
   beta-D-Glucose 6-phosphate <=> D-fructose-6-phosphate  (cytosol)
   Genes: CCZ82829.1

6. (S)-Lactate:NAD+ oxidoreductase, EC 1.1.1.27
   NAD + L-Lactate <=> NADH + Pyruvate + H+  (cytosol)
   Genes: CCZ84327.1 or CCZ83800.1

7. ATP:pyruvate 2-O-phosphotransferase, EC 2.7.1.40
   ATP + Pyruvate => ADP + Phosphoenolpyruvate + H+  (cytosol)
   Genes: CCZ84039.1

8. pyruvate:thiamin diphosphate acetaldehydetransferase (decarboxylating), EC 1.2.4.1, 2.2.1.6, 4.1.1.1
   Pyruvate + TPP + H+ => 2-Hydroxyethyl-ThPP + CO2  (cytosol)
   Genes: CCZ82923.1 and CCZ82924.1

9. rxn00544, EC 4.1.1.1
   2-Hydroxyethyl-ThPP => TPP + Acetaldehyde  (cytosol)

10. Ethanol:NAD+ oxidoreductase, EC 1.1.1.1, 1.1.1.71
   Ethanol + NAD <=> NADH + H+ + Acetaldehyde  (cytosol)
   Genes: CCZ83124.1

11. D-glyceraldehyde-3-phosphate aldose-ketose-isomerase, EC 5.3.1.1
   Glyceraldehyde3-phosphate <=> Glycerone-phosphate  (cytosol)
   Genes: CCZ83006.1

12. 2-Phospho-D-glycerate 2,3-phosphomutase, EC 5.4.2.1, 5.4.2.11, 5.4.2.12
   2-Phospho-D-glycerate <=> 3-Phosphoglycerate  (cytosol)
   Genes: CCZ83005.1 or CCZ83836.1

13. Acetate:CoA ligase (AMP-forming), EC 6.2.1.1
   ATP + CoA + Acetate => PPi + AMP + Acetyl-CoA + H+  (cytosol)
   Genes: CCZ84087.1

Genes: CCZ84039.1, CCZ82856.1, CCZ83832.1, CCZ82829.1, CCZ84327.1, CCZ83800.1, CCZ83006.1, CCZ83008.1, CCZ83005.1, CCZ83836.1, CCZ83124.1, CCZ82923.1, CCZ82924.1, CCZ82931.1, CCZ84087.1

Subsystem: Glycolysis / Gluconeogenesis